B_wexlerae (DriesClose/Validation-PaRMMoSaHN): D-galactose detoxification
Organism: an organism or community that the file does not name
7 reactions and 3 genes.

1. UDPglucose 4-epimerase (rxn00214_c0), EC 5.1.3.2
   UDP-glucose ⇌ UDP-galactose  (cytosol)
   Genes: KMAKEL_04515

2. UTP:alpha-D-galactose-1-phosphate uridylyltransferase (rxn00355_c0), EC 2.7.7.64, 2.7.7.10
   UTP + D-Galactose 1-phosphate ⇌ PPi + UDP-galactose  (cytosol)
   Genes: KMAKEL_06465 or KMAKEL_17795

3. UDP-N-acetyl-D-glucosamine 4-epimerase (rxn00295_c0), EC 5.1.3.7
   UDP-N-acetylglucosamine ⇌ UDP-N-acetyl-D-galactosamine  (cytosol)
   Genes: KMAKEL_04515

4. ATP:D-galactose 1-phosphotransferase (rxn00808_c0), EC 2.7.1.6
   ATP + Galactose → H+ + ADP + D-Galactose 1-phosphate  (cytosol)

5. dTDPglucose 4-epimerase (rxn02138_c0), EC 5.1.3.2
   dTDPglucose ⇌ dTDP-galactose  (cytosol)
   Genes: KMAKEL_04515

6. ATP:D-galactose 1-phosphotransferase (rxn15120_c0), EC 2.7.1.6
   ATP + beta D-Galactose → H+ + ADP + D-Galactose 1-phosphate  (cytosol)

7. ATP:D-galactose 1-phosphotransferase (rxn15121_c0), EC 2.7.1.6
   ATP + alpha-D-Galactose → H+ + ADP + D-Galactose 1-phosphate  (cytosol)

Genes: KMAKEL_04515, KMAKEL_06465, KMAKEL_17795